483.52 (emmamglass/Bacterial_Pathogens_GENRE_Database): Purine metabolism
Organism: Neisseria cinerea
72 reactions and 84 genes.
The model file names no subsystems; reactions are grouped by the subsystem or pathway that their identifiers have in BiGG, VMH, KEGG or MetaCyc, so a group may be only a fragment of its pathway.
Gene identifiers with a prefix, such as metc:MTCT_0573, appear to be sequence matches in KEGG and can belong to other species.

1. Glutamine Ribosylpyrophosphate 5-Phosphate Amidotransferase, EC 2.4.2.14
   L-Glutamine + PRPP + H2O → PPi + L-Glutamate + 5-Phosphoribosylamine + H+  (cytosol)
   Genes: metc:MTCT_0573 or ncz:NCTC10294_00330

2. Phosphoribosylglycinamide Synthetase, EC 6.3.4.13
   ATP + Glycine + 5-Phosphoribosylamine → ADP + Phosphate + H+ + GAR  (cytosol)
   Genes: ncz:NCTC10294_01553

3. Phosphoribosylglycinamide Formyltransferase, EC 2.1.2.2
   10-Formyltetrahydrofolate + GAR ⇌ H+ + Tetrahydrofolate + N-Formyl-GAR  (cytosol)
   Genes: ncz:NCTC10294_01031

4. 10-Formyltetrahydrofolate:5'-phosphoribosyl-5-amino-4-, EC 2.1.2.3
   10-Formyltetrahydrofolate + AICAR ⇌ FAICAR + Tetrahydrofolate  (cytosol)
   Genes: ncz:NCTC10294_01220

5. IMP 1,2-hydrolase (decyclizing), EC 2.1.2.3, 3.5.4.10
   FAICAR → H2O + IMP  (cytosol)
   Genes: ncz:NCTC10294_01220

6. 5'-AMP nucleotidase, EC 3.1.3.5, 3.1.3.99
   IMP + H2O ⇌ Inosine + Phosphate  (cytosol)
   Genes: bana:BARAN1_0251 or pib:BBD41_29180 or vpn:A21D_00711 or ncz:NCTC10294_01471 or ncz:NCTC10294_00969

7. ADENYLOSUCCINATE-SYNTHASE-RXN, EC 6.3.4.4
   GTP + L-Aspartate + IMP → Adenylosuccinate + Phosphate + GDP + 2 H+  (cytosol)
   Genes: ncz:NCTC10294_00458

8. 6-N-(1,2-dicarboxyethyl)AMP AMP-lyase, EC 4.3.2.2
   Adenylosuccinate ⇌ AMP + Fumarate  (cytosol)
   Genes: ncz:NCTC10294_01490 or bhm:D558_2621

9. 6-N-(1,2-Dicarboxyethyl)Amp Amp-Lyase, EC 4.3.2.2
   SAICAR ⇌ Fumarate + AICAR  (cytosol)
   Genes: ncz:NCTC10294_01490 or bhm:D558_2621

10. IMP dehydrogenase, EC 1.1.1.205
   H2O + NAD + IMP ⇌ NADH + H+ + XMP  (cytosol)
   Genes: ncz:NCTC10294_00736

11. Xanthosine 5'-Phosphate Phosphohydrolase, EC 3.1.3.5
   XMP + H2O → Xanthosine + Phosphate  (cytosol)
   Genes: bana:BARAN1_0251 or pib:BBD41_29180 or vpn:A21D_00711 or ncz:NCTC10294_01471 or ncz:NCTC10294_00969

12. Gmp Synthetase, EC 6.3.4.1, 6.3.5.2
   ATP + NH3 + XMP → PPi + AMP + 3 H+ + GMP  (cytosol)
   Genes: ncz:NCTC10294_01787 or lsz:JCM16776_0247

13. 5'-AMP nucleotidase, EC 3.1.3.5
   GMP + H2O ⇌ Guanosine + Phosphate  (cytosol)
   Genes: bana:BARAN1_0251 or pib:BBD41_29180 or vpn:A21D_00711 or ncz:NCTC10294_01471 or ncz:NCTC10294_00969

14. Guanylate Kinase, EC 2.7.4.8
   ATP + H+ + GMP ⇌ ADP + GDP  (cytosol)
   Genes: btg:BTB_502p06140 or ncz:NCTC10294_01127

15. GMP synthase, EC 6.3.5.2
   H2O + ATP + L-Glutamine + XMP → PPi + AMP + L-Glutamate + 3 H+ + GMP  (cytosol)
   Genes: ncz:NCTC10294_01787 or lsz:JCM16776_0247

16. Phosphoribosylformylglycinamidine Synthase, EC 6.3.5.3
   N-Formyl-GAR + H2O + ATP + L-Glutamine → 5'-Phosphoribosylformylglycinamidine + ADP + Phosphate + L-Glutamate + H+  (cytosol)
   Genes: ncz:NCTC10294_01454

17. Phosphoribosylformylglycinamidine Cyclo-Ligase, EC 6.3.3.1
   ATP + 5'-Phosphoribosylformylglycinamidine ⇌ ADP + Phosphate + H+ + AIR  (cytosol)
   Genes: ncz:NCTC10294_00691

18. 5-Amino-1-(5-Phospho-D-Ribosyl)Imidazole:Carbon-Dioxide Ligase (Adp-Forming), EC 6.3.4.18
   ATP + H2CO3 + AIR → 5-phosphoribosyl-5-carboxyaminoimidazole + ADP + Phosphate + 2 H+  (cytosol)
   Genes: ncz:NCTC10294_00791

19. Polyribonucleotide:Phosphate Guanylyltransferase, EC 2.7.7.8
   Phosphate → GDP  (cytosol)
   Genes: ncz:NCTC10294_00398 or caqa:MICH65_0286

20. Polyribonucleotide:Phosphate Adenylyltransferase, EC 2.7.7.8
   Phosphate → ADP  (cytosol)
   Genes: ncz:NCTC10294_00398 or caqa:MICH65_0286

21. 5'-Nucleotidase, EC 3.1.3.5
   H2O + AMP → Adenosine + Phosphate  (cytosol)
   Genes: bana:BARAN1_0251 or pib:BBD41_29180 or vpn:A21D_00711 or ncz:NCTC10294_01471 or ncz:NCTC10294_00969

22. Xmp:Pyrophosphate Phosphoribosyltransferase, EC 2.4.2.22, 2.4.2.8
   XAN + PRPP → PPi + H+ + XMP  (cytosol)
   Genes: smd:Smed_1386 or ncz:NCTC10294_01367

23. Diphosphate 5-Phospho-Alpha-D-Ribosyltransferase, EC 2.4.2.22, 2.4.2.7, 2.4.2.8
   PRPP + Guanine → PPi + H+ + GMP  (cytosol)
   Genes: smd:Smed_1386 or syf:Synpcc7942_2454 or ncz:NCTC10294_01128 or ncz:NCTC10294_01367

24. 3.6.4.9-RXN, EC 3.6.1.15, 3.6.1.3, 3.6.1.5
   H2O + ATP → ADP + Phosphate + H+  (cytosol)
   Genes: ncz:NCTC10294_00947 or ssg:Selsp_1416 or ncz:NCTC10294_00676 or dra:DR_2453 or ncz:NCTC10294_00626 or rub:GBA63_18945 or gps:C427_1952

25. Deoxyadenosine 5'-Triphosphate:Dna Deoxynucleotidyltransferase (Dna-Directed), EC 2.7.7.7
   PPi → dATP  (cytosol)
   Genes: dau:Daud_0562 or ttk:TST_0380 or nme:NMB1451 or cts:Ctha_0031 or mesp:C1M53_11155 or ncz:NCTC10294_00991 or ncz:NCTC10294_00493 or ncz:NCTC10294_01736 or ncz:NCTC10294_01033 or ncz:NCTC10294_00127 or ncz:NCTC10294_00409 or ncz:NCTC10294_00350 or ncz:NCTC10294_00002 or wvi:Weevi_0757

26. Dadp Phosphotransferase, EC 2.7.4.6
   ATP + dADP ⇌ ADP + dATP  (cytosol)
   Genes: ncz:NCTC10294_00820

27. Deoxyguanosine 5'-Triphosphate:Dna Deoxynucleotidyltransferase (Dna-Directed), EC 2.7.7.7
   PPi → dGTP  (cytosol)
   Genes: dau:Daud_0562 or ttk:TST_0380 or nme:NMB1451 or cts:Ctha_0031 or mesp:C1M53_11155 or ncz:NCTC10294_00991 or ncz:NCTC10294_00493 or ncz:NCTC10294_01736 or ncz:NCTC10294_01033 or ncz:NCTC10294_00127 or ncz:NCTC10294_00409 or ncz:NCTC10294_00350 or ncz:NCTC10294_00002 or wvi:Weevi_0757

28. Dgdp Phosphotransferase, EC 2.7.4.6
   ATP + dGDP ⇌ ADP + dGTP  (cytosol)
   Genes: ncz:NCTC10294_00820

29. 2'-Deoxyguanosine 5'-triphosphate diphosphohydrolase, EC 3.6.1.-, 3.6.1.19
   H2O + dGTP → PPi + 2 H+ + dGMP  (cytosol)
   Genes: gct:GC56T3_0826 or ncz:NCTC10294_00286

30. 2'-Deoxyguanosine 5'-monophosphate phosphohydrolase, EC 3.1.3.5
   dGMP + H2O → Deoxyguanosine + Phosphate  (cytosol)
   Genes: bana:BARAN1_0251 or pib:BBD41_29180 or vpn:A21D_00711 or ncz:NCTC10294_01471 or ncz:NCTC10294_00969

31. Dgmp Phosphotransferase, EC 2.7.4.12, 2.7.4.8
   ATP + H+ + dGMP ⇌ ADP + dGDP  (cytosol)
   Genes: btg:BTB_502p06140 or ncz:NCTC10294_01127

32. 2'-Deoxyguanosine 5'-diphosphate:oxidized-thioredoxin, EC 1.17.4.1
   GDP + trdrd ⇌ dGDP + H2O + trdox  (cytosol)
   Genes: ncz:NCTC10294_00805 or ncz:NCTC10294_00804

33. 2'-Deoxyadenosine 5'-diphosphate:oxidized-thioredoxin, EC 1.17.4.1
   ADP + trdrd ⇌ dADP + H2O + trdox  (cytosol)
   Genes: ncz:NCTC10294_00805 or ncz:NCTC10294_00804

34. Atp:Damp Phosphotransferase, EC 2.7.4.11, 2.7.4.3
   ATP + H+ + dAMP ⇌ ADP + dADP  (cytosol)
   Genes: ncz:NCTC10294_00460

35. AMP polynucleotidylexotransferase, EC 2.7.7.19, 2.7.7.48, 2.7.7.6
   PPi → ATP  (cytosol)
   Genes: ncz:NCTC10294_01686 or ncz:NCTC10294_01653 or ncz:NCTC10294_01654 or ncz:NCTC10294_01126 or coo:CCU_27490

36. Gtp:Rna Guanylyltransferase (Dna-Directed), EC 2.7.7.48, 2.7.7.6
   PPi → GTP  (cytosol)
   Genes: ncz:NCTC10294_01686 or ncz:NCTC10294_01653 or ncz:NCTC10294_01654 or ncz:NCTC10294_01126 or coo:CCU_27490

37. Sulfate Adenylyltransferase, EC 2.7.7.4
   APS + PPi → Sulfate + ATP  (cytosol)
   Genes: sen:SACE_1473 or taz:TREAZ_1731 or mee:DA075_27050 or kna:B0W47_02390 or brk:CWS35_01960 or sno:Snov_3279 or pmob:HG718_01310

38. 5-carboxyamino-1-(5-phospho-D-ribosyl)imidazole carboxymutase, EC 5.4.99.18
   5'-Phosphoribosyl-4-carboxy-5-aminoimidazole → 5-phosphoribosyl-5-carboxyaminoimidazole + H+  (cytosol)
   Genes: ncz:NCTC10294_00498

39. Adenylate Cyclase, Nucleus, EC 4.6.1.1
   ATP → cAMP + PPi + H+  (cytosol)
   Genes: oac:Oscil6304_5106 or pser:ABRG53_0221 or arp:NIES39_E02730 or ncz:NCTC10294_01331 or metu:GNH96_15220

40. Guanylate Cyclase, Nucleus, EC 4.6.1.1, 4.6.1.2
   GTP → cGMP + PPi + H+  (cytosol)
   Genes: oac:Oscil6304_5106 or pser:ABRG53_0221 or arp:NIES39_E02730 or ncz:NCTC10294_01331 or metu:GNH96_15220

41. Adenylylsulfate Kinase, EC 2.7.1.25
   ATP + APS ⇌ 3-phosphoadenylylsulfate + ADP + H+  (cytosol)
   Genes: taz:TREAZ_1731 or kna:B0W47_02390 or brk:CWS35_01960 or sno:Snov_3279 or pmob:HG718_01310

42. 1-(5'-Phosphoribosyl)-5-Amino-4-Imidazolecarboxamide:Pyrophosphate Phosphoribosyltransferase, EC 2.4.2.7
   5-Amino-4-imidazolecarboxyamide + PRPP → AICAR + PPi + H+  (cytosol)
   Genes: syf:Synpcc7942_2454 or ncz:NCTC10294_01128

43. 2',3'-Cyclic GMP 3'-nucleotidohydrolase, EC 3.1.4.16
   2',3'-Cyclic GMP + H2O ⇌ Gp + H+  (cytosol)
   Genes: vpn:A21D_00711

44. 3'-nucleotidase (GMP), EC 3.1.3.6
   H2O + Gp → Phosphate + Guanosine  (cytosol)
   Genes: vpn:A21D_00711

45. 2',3'-Cyclic AMP 3'-nucleotidohydrolase, EC 3.1.4.16
   2',3'-Cyclic AMP + H2O ⇌ 3'-AMP + H+  (cytosol)
   Genes: vpn:A21D_00711

46. 3'-Adenosine monophosphate phosphohydrolase, EC 3.1.3.6
   H2O + 3'-AMP → Phosphate + Adenosine  (cytosol)
   Genes: vpn:A21D_00711

47. Adenylokinase, EC 2.7.4.3
   ATP + AMP + H+ ⇌ 2 ADP  (cytosol)
   Genes: ncz:NCTC10294_00460

48. Gtp Diphosphokinase, EC 2.7.6.5
   ATP + GTP ⇌ AMP + 2 H+ + Guanosine 5'-triphosphate,3'-diphosphate  (cytosol)
   Genes: ncz:NCTC10294_01125 or ncz:NCTC10294_01205

49. Guanosine-5'-Triphosphate,3'-Diphosphate Pyrophosphatase, EC 3.6.1.11, 3.6.1.40
   Guanosine 5'-triphosphate,3'-diphosphate + H2O → Guanosine 3',5'-bis(diphosphate) + Phosphate + H+  (cytosol)
   Genes: tid:Thein_0147 or ncz:NCTC10294_00955 or tav:G4V39_10830

50. Guanosine-3',5'-bis(diphosphate) 3'-pyrophosphohydrolase, EC 3.1.7.2
   H2O + Guanosine 3',5'-bis(diphosphate) → PPi + GDP  (cytosol)
   Genes: ncz:NCTC10294_01125

51. Amp Phosphoribohydrolase, EC 3.2.2.4
   H2O + AMP ⇌ alpha-D-Ribose 5-phosphate + Adenine  (cytosol)
   Genes: pdag:4362423_00878

52. Adenine aminohydrolase, EC 3.5.4.2
   Adenine + H2O + H+ ⇌ HYXN + NH3  (cytosol)
   Genes: acin:CBP34_04590

53. Hypoxanthine Phosphoribosyltransferase, EC 2.4.2.8
   PRPP + HYXN → PPi + H+ + IMP  (cytosol)
   Genes: ncz:NCTC10294_01367

54. ADENPRIBOSYLTRAN-RXN, EC 2.4.2.7, 2.4.2.8
   PRPP + Adenine → PPi + AMP + H+  (cytosol)
   Genes: syf:Synpcc7942_2454 or ncz:NCTC10294_01128 or ncz:NCTC10294_01367

55. ATP:IDP phosphotransferase, EC 2.7.4.6
   IDP + ATP ⇌ ITP + ADP  (cytosol)
   Genes: ncz:NCTC10294_00820

56. Inosine 5'-triphosphate pyrophosphohydrolase, EC 3.6.1.-, 3.6.1.19, 3.6.1.8
   H2O + ITP → PPi + 2 H+ + IMP  (cytosol)
   Genes: gct:GC56T3_0826 or ncz:NCTC10294_00286

57. ATP:ADP phosphatransferase
   →
   Genes: ncz:NCTC10294_00820 Closed in the default model.

58. Gdp Phosphotransferase, EC 2.7.4.6
   ATP + GDP ⇌ ADP + GTP  (cytosol)
   Genes: ncz:NCTC10294_00820

59. Atp:Didp Phosphotransferase, EC 2.7.4.6
   dIDP + ATP ⇌ dITP + ADP  (cytosol)
   Genes: ncz:NCTC10294_00820

60. 2'-Deoxyinosine-5'-triphosphate pyrophosphohydrolase, EC 3.6.1.-, 3.6.1.19
   H2O + dITP → dIMP + PPi + 2 H+  (cytosol)
   Genes: gct:GC56T3_0826 or ncz:NCTC10294_00286

61. APS:ATP adenylyltransferase, EC 2.7.7.53
   ATP + APS → Sulfate + H+ + AppppA  (cytosol)
   Genes: pfi:PFC_04760

62. Bis(5'-Nucleosyl)-Tetraphosphatase (Symmetrical), EC 3.6.1.41
   AppppA + H2O ⇌ 2 ADP  (cytosol)
   Genes: ncz:NCTC10294_00294

63. P1,P4-Bis(5'-Adenosyl)-Tetraphosphate Adenylohydrolase, EC 3.6.1.17, 3.6.1.61
   H2O + AppppA ⇌ ATP + AMP + H+  (cytosol)
   Genes: ttn:TTX_1445

64. ADP:ATP adenylyltransferase, EC 2.7.7.53
   ATP + ADP → Phosphate + H+ + AppppA  (cytosol)
   Genes: pfi:PFC_04760

65. P1,P4-Bis(5'-nucleosyl)-tetraphosphate nucleotidohydrolase, EC 3.6.1.17
   XppppX + H2O → XTP + H+ + XMP  (cytosol)
   Genes: ttn:TTX_1445

66. XTP pyrophosphohydrolase, EC 3.6.1.-, 3.6.1.19, 3.6.1.66
   XTP + H2O → PPi + 2 H+ + XMP  (cytosol)
   Genes: gct:GC56T3_0826 or ncz:NCTC10294_00286

67. Bis(5'-Nucleosyl)-Tetraphosphatase (Asymmetrical), EC 3.6.1.17
   GppppG + H2O → GTP + H+ + GMP  (cytosol)
   Genes: ttn:TTX_1445

68. GTP diphosphohydrolase (diphosphate-forming), EC 3.6.1.19, 3.6.1.8
   H2O + GTP → PPi + 2 H+ + GMP  (cytosol)
   Genes: gct:GC56T3_0826 or ncz:NCTC10294_00286

69. Adp-Ribose Pyrophosphatase, EC 3.6.1.-, 3.6.1.13, 3.6.1.21
   ADPribose + H2O → AMP + 2 H+ + ribose-5-phosphate  (cytosol)
   Genes: ncz:NCTC10294_00778

70. Phosphoribosylaminoimidazole-Succinocarboxamide Synthetase, EC 6.3.2.6
   ATP + L-Aspartate + 5'-Phosphoribosyl-4-carboxy-5-aminoimidazole → ADP + Phosphate + 2 H+ + SAICAR  (cytosol)
   Genes: ncz:NCTC10294_00397

71. 2'-Deoxyadenosine 5'-monophosphate phosphohydrolase, EC 3.1.3.5
   dAMP + H2O → Deoxyadenosine + Phosphate  (cytosol)
   Genes: bana:BARAN1_0251 or pib:BBD41_29180 or vpn:A21D_00711 or ncz:NCTC10294_01471 or ncz:NCTC10294_00969

72. ATP:deoxyadenosine 5'-phosphotransferase, EC 2.7.1.76
   ATP + Deoxyadenosine ⇌ ADP + H+ + dAMP  (cytosol)

Genes: metc:MTCT_0573, ncz:NCTC10294_00330, ncz:NCTC10294_00398, caqa:MICH65_0286, bana:BARAN1_0251, pib:BBD41_29180, vpn:A21D_00711, ncz:NCTC10294_01471, ncz:NCTC10294_00969, ncz:NCTC10294_00458, smd:Smed_1386, ncz:NCTC10294_01367, syf:Synpcc7942_2454, ncz:NCTC10294_01128, ncz:NCTC10294_00947, ssg:Selsp_1416, ncz:NCTC10294_00676, dra:DR_2453, ncz:NCTC10294_00626, rub:GBA63_18945, gps:C427_1952, dau:Daud_0562, ttk:TST_0380, nme:NMB1451, cts:Ctha_0031, mesp:C1M53_11155, ncz:NCTC10294_00991, ncz:NCTC10294_00493, ncz:NCTC10294_01736, ncz:NCTC10294_01033, ncz:NCTC10294_00127, ncz:NCTC10294_00409, ncz:NCTC10294_00350, ncz:NCTC10294_00002, wvi:Weevi_0757, ncz:NCTC10294_00805, ncz:NCTC10294_00804, ncz:NCTC10294_01686, ncz:NCTC10294_01653, ncz:NCTC10294_01654, ncz:NCTC10294_01126, coo:CCU_27490, sen:SACE_1473, taz:TREAZ_1731, mee:DA075_27050, kna:B0W47_02390, brk:CWS35_01960, sno:Snov_3279, pmob:HG718_01310, ncz:NCTC10294_00498, ncz:NCTC10294_01454, acin:CBP34_04590, ncz:NCTC10294_00294, ncz:NCTC10294_00691, ncz:NCTC10294_01031, oac:Oscil6304_5106, pser:ABRG53_0221, arp:NIES39_E02730, ncz:NCTC10294_01331, metu:GNH96_15220, ncz:NCTC10294_01553, ncz:NCTC10294_01787, lsz:JCM16776_0247, ncz:NCTC10294_00791, tid:Thein_0147, ncz:NCTC10294_00955, tav:G4V39_10830, ncz:NCTC10294_00460, ncz:NCTC10294_01125, ncz:NCTC10294_01205, pdag:4362423_00878, ncz:NCTC10294_01490, bhm:D558_2621, ncz:NCTC10294_00820, pfi:PFC_04760, ncz:NCTC10294_01220, ncz:NCTC10294_00736, ttn:TTX_1445, btg:BTB_502p06140, ncz:NCTC10294_01127, gct:GC56T3_0826, ncz:NCTC10294_00286, ncz:NCTC10294_00778, ncz:NCTC10294_00397